860.19 (emmamglass/PATHGENN): Purine metabolism
Organism: Fusobacterium periodonticum
55 reactions and 56 genes.
The model file names no subsystems; reactions are grouped by the subsystem or pathway that their identifiers have in BiGG, VMH, KEGG or MetaCyc, so a group may be only a fragment of its pathway.
Gene identifiers with a prefix, such as ntr:B0W44_04475, appear to be sequence matches in KEGG and can belong to other species.

1. 2'-Deoxyinosine-5'-triphosphate pyrophosphohydrolase, EC 3.6.1.-, 3.6.1.19
   H2O + dITP => dIMP + PPi + 2 H+  (cytosol)
   Genes: ntr:B0W44_04475 or gct:GC56T3_0826 or ful:C4N20_02265

2. XTP pyrophosphohydrolase, EC 3.6.1.-, 3.6.1.19, 3.6.1.66
   XTP + H2O => XMP + PPi + 2 H+  (cytosol)
   Genes: ntr:B0W44_04475 or gct:GC56T3_0826 or ful:C4N20_02265

3. Gmp Synthetase, EC 6.3.4.1, 6.3.5.2
   ATP + NH3 + XMP => PPi + AMP + 3 H+ + GMP  (cytosol)
   Genes: fpei:C4N17_00490 or lsz:JCM16776_0247

4. Guanylate Kinase, EC 2.7.4.8
   ATP + H+ + GMP <=> ADP + GDP  (cytosol)
   Genes: fpei:C4N17_09470

5. GMP synthase, EC 6.3.5.2
   H2O + ATP + L-Glutamine + XMP => PPi + AMP + L-Glutamate + 3 H+ + GMP  (cytosol)
   Genes: fpei:C4N17_00490 or lsz:JCM16776_0247

6. IMP dehydrogenase, EC 1.1.1.205
   H2O + NAD + IMP <=> NADH + H+ + XMP  (cytosol)
   Genes: aae:aq_2023 or fpei:C4N17_06860

7. GTP diphosphohydrolase (diphosphate-forming), EC 3.6.1.19, 3.6.1.8
   GTP + H2O => GMP + PPi + 2 H+  (cytosol)
   Genes: ntr:B0W44_04475 or gct:GC56T3_0826 or ful:C4N20_02265

8. Inosine 5'-triphosphate pyrophosphohydrolase, EC 3.6.1.-, 3.6.1.19, 3.6.1.8
   ITP + H2O => IMP + PPi + 2 H+  (cytosol)
   Genes: ntr:B0W44_04475 or gct:GC56T3_0826 or ful:C4N20_02265

9. ADENYLOSUCCINATE-SYNTHASE-RXN, EC 6.3.4.4
   GTP + L-Aspartate + IMP => Phosphate + GDP + 2 H+ + Adenylosuccinate  (cytosol)
   Genes: fpei:C4N17_11440

10. 6-N-(1,2-dicarboxyethyl)AMP AMP-lyase, EC 4.3.2.2
   Adenylosuccinate <=> AMP + Fumarate  (cytosol)
   Genes: fpei:C4N17_01290

11. 6-N-(1,2-Dicarboxyethyl)Amp Amp-Lyase, EC 4.3.2.2
   SAICAR <=> Fumarate + AICAR  (cytosol)
   Genes: fpei:C4N17_01290

12. 10-Formyltetrahydrofolate:5'-phosphoribosyl-5-amino-4-, EC 2.1.2.3
   10-Formyltetrahydrofolate + AICAR <=> FAICAR + Tetrahydrofolate  (cytosol)
   Genes: fpei:C4N17_03775

13. Phosphoribosylglycinamide Formyltransferase, EC 2.1.2.2
   10-Formyltetrahydrofolate + GAR <=> H+ + Tetrahydrofolate + N-Formyl-GAR  (cytosol)
   Genes: fpei:C4N17_03770

14. Phosphoribosylformylglycinamidine Synthase, EC 6.3.5.3
   H2O + ATP + L-Glutamine + N-Formyl-GAR => ADP + Phosphate + L-Glutamate + H+ + 5'-Phosphoribosylformylglycinamidine  (cytosol)
   Genes: fpei:C4N17_03745

15. Phosphoribosylformylglycinamidine Cyclo-Ligase, EC 6.3.3.1
   5'-Phosphoribosylformylglycinamidine + ATP <=> AIR + ADP + Phosphate + H+  (cytosol)
   Genes: fpei:C4N17_03765

16. IMP 1,2-hydrolase (decyclizing), EC 2.1.2.3, 3.5.4.10
   FAICAR => H2O + IMP  (cytosol)
   Genes: fpei:C4N17_03775

17. Adenylate Cyclase, Nucleus, EC 4.6.1.1
   ATP => cAMP + PPi + H+  (cytosol)
   Genes: ter:Tery_3412 or sok:D0B54_20820

18. Adenosine 3',5'-Phosphate 5'-Nucleotidohydrolase, Nucleus, EC 3.1.4.17, 3.1.4.53
   H2O + cAMP => AMP + H+  (cytosol)
   Genes: eio:H9L01_08020

19. Guanylate Cyclase, Nucleus, EC 4.6.1.1, 4.6.1.2
   GTP => cGMP + PPi + H+  (cytosol)
   Genes: ter:Tery_3412 or sok:D0B54_20820

20. 3.6.4.9-RXN, EC 3.6.1.15, 3.6.1.3, 3.6.1.5
   H2O + ATP => ADP + Phosphate + H+  (cytosol)
   Genes: gmo:NCTC11323_01506 or mana:MAMMFC1_02834 or fpei:C4N17_04665 or fpei:C4N17_02500 or csep:CP523_11510 or saf:SULAZ_1426 or mhw:ACT01_02145

21. Diphosphate 5-Phospho-Alpha-D-Ribosyltransferase, EC 2.4.2.22, 2.4.2.7, 2.4.2.8
   Guanine + PRPP => PPi + H+ + GMP  (cytosol)
   Genes: fpei:C4N17_01020 or fpei:C4N17_12655 or syf:Synpcc7942_2454 or fpei:C4N17_01375

22. 1-(5'-Phosphoribosyl)-5-Amino-4-Imidazolecarboxamide:Pyrophosphate Phosphoribosyltransferase, EC 2.4.2.7
   5-Amino-4-imidazolecarboxyamide + PRPP => AICAR + PPi + H+  (cytosol)
   Genes: fpei:C4N17_01020 or fpei:C4N17_12655 or syf:Synpcc7942_2454

23. 2'-Deoxyguanosine 5'-diphosphate:oxidized-thioredoxin, EC 1.17.4.1
   GDP + trdrd <=> dGDP + H2O + trdox  (cytosol)
   Genes: fpd:CTM68_04945 or fpei:C4N17_10060 or psor:RSJ16_14285

24. Dgmp Phosphotransferase, EC 2.7.4.12, 2.7.4.8
   ATP + H+ + dGMP <=> ADP + dGDP  (cytosol)
   Genes: fpei:C4N17_09470

25. dATP:pyruvate O2-phosphotransferase, EC 2.7.1.40
   Phosphoenolpyruvate + H+ + dGDP <=> Pyruvate + dGTP  (cytosol)
   Genes: fpei:C4N17_10235

26. GTP:pyruvate 2-O-phosphotransferase, EC 2.7.1.40
   GDP + Phosphoenolpyruvate + H+ <=> Pyruvate + GTP  (cytosol)
   Genes: fpei:C4N17_10235

27. dATP:pyruvate 2-O-phosphotransferase, EC 2.7.1.40
   Phosphoenolpyruvate + H+ + dADP <=> dATP + Pyruvate  (cytosol)
   Genes: fpei:C4N17_10235

28. 2'-Deoxyguanosine 5'-triphosphate diphosphohydrolase, EC 3.6.1.-, 3.6.1.19
   dGTP + H2O => dGMP + PPi + 2 H+  (cytosol)
   Genes: ntr:B0W44_04475 or gct:GC56T3_0826 or ful:C4N20_02265

29. dGTP triphosphohydrolase, EC 3.1.5.1
   H2O + dGTP <=> Deoxyguanosine + Triphosphate + H+  (cytosol)
   Genes: lvs:LOKVESSMR4R_01654

30. 2'-Deoxyadenosine 5'-diphosphate:oxidized-thioredoxin, EC 1.17.4.1
   ADP + trdrd <=> dADP + H2O + trdox  (cytosol)
   Genes: fpd:CTM68_04945 or fpei:C4N17_10060 or psor:RSJ16_14285

31. Atp:Damp Phosphotransferase, EC 2.7.4.11, 2.7.4.3
   dAMP + ATP + H+ <=> ADP + dADP  (cytosol)
   Genes: fpei:C4N17_02510

32. Gtp Diphosphokinase, EC 2.7.6.5
   ATP + GTP <=> AMP + 2 H+ + Guanosine 5'-triphosphate,3'-diphosphate  (cytosol)
   Genes: fpei:C4N17_12650 or fpei:C4N17_07720

33. Guanosine-5'-Triphosphate,3'-Diphosphate Pyrophosphatase, EC 3.6.1.11, 3.6.1.40
   Guanosine 5'-triphosphate,3'-diphosphate + H2O => Guanosine 3',5'-bis(diphosphate) + Phosphate + H+  (cytosol)
   Genes: tid:Thein_0147 or fus:HMPREF0409_00555 or tav:G4V39_10830

34. Guanosine-3',5'-bis(diphosphate) 3'-pyrophosphohydrolase, EC 3.1.7.2
   H2O + Guanosine 3',5'-bis(diphosphate) => PPi + GDP  (cytosol)
   Genes: fpei:C4N17_12650

35. Sulfate Adenylyltransferase, EC 2.7.7.4
   APS + PPi => Sulfate + ATP  (cytosol)
   Genes: ctyk:CTK_C12920 or pmob:HG718_01310 or nmv:NITMOv2_0338 or coz:A3Q34_09595 or azm:DM194_02820 or ipo:Ilyop_2848

36. Adenylylsulfate Kinase, EC 2.7.1.25
   ATP + APS <=> 3-phosphoadenylylsulfate + ADP + H+  (cytosol)
   Genes: ctyk:CTK_C12920 or pmob:HG718_01310 or nmv:NITMOv2_0338 or azm:DM194_02820 or ipo:Ilyop_2848

37. Glutamine Ribosylpyrophosphate 5-Phosphate Amidotransferase, EC 2.4.2.14
   H2O + L-Glutamine + PRPP => 5-Phosphoribosylamine + PPi + L-Glutamate + H+  (cytosol)
   Genes: fpei:C4N17_03760

38. Phosphoribosylglycinamide Synthetase, EC 6.3.4.13
   ATP + Glycine + 5-Phosphoribosylamine => ADP + Phosphate + H+ + GAR  (cytosol)
   Genes: fpei:C4N17_03785

39. Adp-Ribose Pyrophosphatase, EC 3.6.1.-, 3.6.1.13, 3.6.1.21
   ADPribose + H2O => AMP + 2 H+ + ribose-5-phosphate  (cytosol)
   Genes: fus:HMPREF0409_00834 or fpei:C4N17_03660

40. 5-carboxyamino-1-(5-phospho-D-ribosyl)imidazole carboxymutase, EC 5.4.99.18
   5'-Phosphoribosyl-4-carboxy-5-aminoimidazole => 5-phosphoribosyl-5-carboxyaminoimidazole + H+  (cytosol)
   Genes: fpei:C4N17_03750

41. Deoxyguanosine:orthophosphate ribosyltransferase, EC 2.4.2.1, 2.4.2.4
   deoxyribose-1-phosphate + Guanine => Phosphate + Deoxyguanosine  (cytosol)
   Genes: fpei:C4N17_08260 or apv:Apar_0977

42. Purine Nucleoside Phosphorylase, EC 2.4.2.1
   Adenosine + Phosphate <=> Adenine + Ribose 1-phosphate  (cytosol)
   Genes: fpei:C4N17_08260 or apv:Apar_0977

43. ADENPRIBOSYLTRAN-RXN, EC 2.4.2.7, 2.4.2.8
   PRPP + Adenine => PPi + AMP + H+  (cytosol)
   Genes: fpei:C4N17_01020 or fpei:C4N17_12655 or syf:Synpcc7942_2454 or fpei:C4N17_01375

44. Deoxyadenosine:orthophosphate ribosyltransferase, EC 2.4.2.1
   Adenine + deoxyribose-1-phosphate => Deoxyadenosine + Phosphate  (cytosol)
   Genes: fpei:C4N17_08260 or apv:Apar_0977

45. Inosine:Phosphate Alpha-D-Ribosyltransferase, EC 2.4.2.1, 2.4.2.15
   HYXN + Ribose 1-phosphate => Inosine + Phosphate  (cytosol)
   Genes: fpei:C4N17_08260 or apv:Apar_0977

46. Xanthosine:Orthophosphate Ribosyltransferase, EC 2.4.2.-, 2.4.2.1
   XAN + Ribose 1-phosphate => Xanthosine + Phosphate  (cytosol)
   Genes: fpei:C4N17_08260 or apv:Apar_0977

47. Purine Nucleoside Phosphorylase, EC 2.4.2.1, 2.4.2.15
   Guanine + Ribose 1-phosphate => Guanosine + Phosphate  (cytosol)
   Genes: fpei:C4N17_08260 or apv:Apar_0977

48. Deoxyinosine:orthophosphate ribosyltransferase, EC 2.4.2.1, 2.4.2.4
   HYXN + deoxyribose-1-phosphate => Deoxyinosine + Phosphate  (cytosol)
   Genes: fpei:C4N17_08260 or apv:Apar_0977

49. APS:ATP adenylyltransferase, EC 2.7.7.53
   ATP + APS => Sulfate + H+ + AppppA  (cytosol)
   Genes: pfi:PFC_04760

50. Bis(5'-Nucleosyl)-Tetraphosphatase (Symmetrical), EC 3.6.1.41
   AppppA + H2O <=> 2 ADP  (cytosol)
   Genes: coo:CCU_09870 or bbay:A4V04_08670

51. ADP:ATP adenylyltransferase, EC 2.7.7.53
   ATP + ADP => Phosphate + H+ + AppppA  (cytosol)
   Genes: pfi:PFC_04760

52. Phosphoribosylaminoimidazole-Succinocarboxamide Synthetase, EC 6.3.2.6
   ATP + L-Aspartate + 5'-Phosphoribosyl-4-carboxy-5-aminoimidazole => ADP + Phosphate + 2 H+ + SAICAR  (cytosol)
   Genes: fpei:C4N17_03755

53. Hypoxanthine Phosphoribosyltransferase, EC 2.4.2.8
   PRPP + HYXN => PPi + H+ + IMP  (cytosol)
   Genes: fpei:C4N17_01375

54. Xmp:Pyrophosphate Phosphoribosyltransferase, EC 2.4.2.22, 2.4.2.8
   PRPP + XAN => PPi + H+ + XMP  (cytosol)
   Genes: fpei:C4N17_01375

55. Adenylokinase, EC 2.7.4.3
   ATP + AMP + H+ <=> 2 ADP  (cytosol)
   Genes: fpei:C4N17_02510